A KEGG organism pathway
Organism: Actinobacillus genomosp. 2 (Prokaryotes > Bacteria > other Gammaproteobacteria > Actinobacillus)
Genes are placed on KEGG's reference pathway by orthology. The organism may not use every step.

Reactions
  Pyridoxine phosphate => Pyridoxal phosphate. Pyridoxine phosphate + Oxygen <=> Hydrogen peroxide + Pyridoxal phosphate (R00278, EC 1.4.3.5). Catalysed by pyridoxamine 5'-phosphate oxidase: pdxH (NYR60_05680).
  O-Phospho-4-hydroxy-L-threonine => 4-Hydroxy-L-threonine. O-Phospho-4-hydroxy-L-threonine + H2O <=> 4-Hydroxy-L-threonine + Orthophosphate (R05086, EC 4.2.3.1). Catalysed by threonine synthase: NYR60_04000, thrC (NYR60_08470).
  Pyridoxal => Pyridoxal phosphate. ATP + Pyridoxal <=> ADP + Pyridoxal phosphate (R00174, EC 2.7.1.35). Catalysed by pyridoxine kinase: pdxY (NYR60_08400).
  Pyridoxal phosphate => Pyridoxal. Pyridoxal phosphate + H2O <=> Pyridoxal + Orthophosphate (R00173, EC 3.1.3.74). Catalysed by sugar-phosphatase / pyridoxal phosphatase: NYR60_03310.
  Pyridoxine <=> Pyridoxal. Pyridoxine + Oxygen <=> Pyridoxal + Hydrogen peroxide (R01711, EC 1.4.3.5). Catalysed by pyridoxamine 5'-phosphate oxidase: pdxH.
  Pyridoxine => Pyridoxine phosphate. ATP + Pyridoxine <=> ADP + Pyridoxine phosphate (R01909, EC 2.7.1.35). Catalysed by pyridoxine kinase: pdxY.
  Pyridoxine phosphate => Pyridoxine. Pyridoxine + Orthophosphate <=> Pyridoxine phosphate + H2O (R01911, EC 3.1.3.74). Catalysed by sugar-phosphatase / pyridoxal phosphatase: NYR60_03310.
  Pyridoxamine phosphate => Pyridoxal phosphate. Pyridoxamine phosphate + H2O + Oxygen <=> Pyridoxal phosphate + Ammonia + Hydrogen peroxide (R00277, EC 1.4.3.5). Catalysed by pyridoxamine 5'-phosphate oxidase: pdxH.
  Pyridoxamine <=> Pyridoxal. Pyridoxamine + H2O + Oxygen <=> Pyridoxal + Ammonia + Hydrogen peroxide (R01710, EC 1.4.3.5). Catalysed by pyridoxamine 5'-phosphate oxidase: pdxH.
  Pyridoxamine => Pyridoxamine phosphate. ATP + Pyridoxamine <=> ADP + Pyridoxamine phosphate (R02493, EC 2.7.1.35). Catalysed by pyridoxine kinase: pdxY.

The pathway described above: Vitamin B6 metabolism - Actinobacillus genomosp. 2
KEGG pathway agk00750
Class: Metabolism > Metabolism of cofactors and vitamins
